Thiamine metabolism in Bacillus cereus K 5975c
Subsystem of AGORA2 Bacillus cereus K 5975c, a genome-scale metabolic model of Bacillus cereus K 5975c, version 2.01. It holds 17 reactions and 26 genes.

reaction | equation | compartment | EC | gene rule | PMID
AHMMPS: 4-amino-5-hydroxymethyl-2-methylpyrimidine synthetase | 5-amino-1-(5-phospho-D-ribosyl)imidazole + Water → 4-Amino-5-hydroxymethyl-2-methylpyrimidine + glycolaldehyde + 0.5 O2 + hydrogenphosphate | cytosol | - | IGY_RS01770 | -
HMPK1: hydroxymethylpyrimidine kinase (ATP) | 4-Amino-5-hydroxymethyl-2-methylpyrimidine + ATP → 4-Amino-2-methyl-5-phosphomethylpyrimidine + ADP + proton | cytosol | 2.7.1.49 | IGY_RS23845 | -
PMPK: phosphomethylpyrimidine kinase | 4-Amino-2-methyl-5-phosphomethylpyrimidine + ATP → 2-Methyl-4-amino-5-hydroxymethylpyrimidine diphosphate + ADP | cytosol | 2.7.4.7 | 1053217.3.4887_18.peg | -
TMPPP: thiamine-phosphate diphosphorylase | 2-Methyl-4-amino-5-hydroxymethylpyrimidine diphosphate + 4-Methyl-5-(2-phosphoethyl)-thiazole + proton → Diphosphate + Thiamin monophosphate | cytosol | 2.5.1.3 | IGY_RS25465 | -
TMPK: thiamine-phosphate kinase | ATP + Thiamin monophosphate → ADP + Thiamine diphosphate | cytosol | 2.7.4.16 | - | -
TDP: Thiamin Pyrophosphatase | Water + Thiamine diphosphate → proton + hydrogenphosphate + Thiamin monophosphate | cytosol | 3.6.1.-, 3.6.1.15 | WP_000815946.1 | -
TMPPP_1: Thiamine-phosphate diphosphorylase | 2-Methyl-4-amino-5-hydroxymethylpyrimidine diphosphate + 4-Methyl-5-[2-(phosphonooxy)ethyl]-1,3-thiazole-2-carboxylate + 2 proton ⇌ Carbon dioxide + Diphosphate + Thiamin monophosphate | cytosol | - | 1053217.3.5183_5.peg | -
AMPMS2: 4-amino-2-methyl-5-phosphomethylpyrimidine synthetase | 5-amino-1-(5-phospho-D-ribosyl)imidazole + Water + Nicotinamide adenine dinucleotide → 4-Amino-2-methyl-5-phosphomethylpyrimidine + 2 Formate + 3 proton + Nicotinamide adenine dinucleotide - reduced | cytosol | - | - | -
AMPMS3: 4-amino-2-methyl-5-phosphomethylpyrimidine synthetase | 5-amino-1-(5-phospho-D-ribosyl)imidazole + S-Adenosyl-L-methionine → 4-Amino-2-methyl-5-phosphomethylpyrimidine + carbon monoxide + 5-Deoxyadenosine + Formate + 2 proton + L-methionine | cytosol | - | 1053217.3.352_16.peg | -
GLYO: Glycine oxidase | Glycine + O2 → Hydrogen peroxide + Iminoglycine | cytosol | 1.4.3.19 | 1053217.3.4891.peg | -
DXYTST: Thiazole synthase | 1-deoxy-D-xylulose 5-phosphate + Iminoglycine + Thiocarboxy-[ThiS protein] ⇌ 2-[(2R,5Z)-2-Carboxy-4-methylthiazol-5(2H)-ylidene]ethyl phosphate + 2 Water + proton + [ThiS protein] | cytosol | - | 1053217.3.4889.peg | -
GLYO1: Glycine oxidase | Glycine + Water + O2 → glyoxylate + Hydrogen peroxide + Ammonium | cytosol | 1.4.3.19, 1.4.3.3 | IGY_RS23865 or WP_016078108.1 | -
THII: tRNA uracil 4-sulfurtransferase | Adenylyl-[ThiS protein] + S-sulfanylcysteine-[IscS protein] + Nicotinamide adenine dinucleotide phosphate - reduced ⇌ AMP + HS-[IscS protein] + Nicotinamide adenine dinucleotide phosphate + Thiocarboxy-[ThiS protein] | cytosol | - | 1053217.3.904_21.peg | -
THZPSN: thiazole phosphate synthesis | ATP + L-cysteine + 1-deoxy-D-xylulose 5-phosphate + L-tyrosine → 4-Hydroxy-benzyl alcohol + 4-Methyl-5-(2-phosphoethyl)-thiazole + L-alanine + AMP + Carbon dioxide + Water + proton + Diphosphate | cytosol | - | IGY_RS23855 and IGY_RS23860 and (WP_000973781.1 or IGY_RS05570 or WP_001020767.1 or IGY_RS05735 or WP_000439896.1) and IGY_RS23850 and unknown genes | -
TMDPK: Thiamin Pyrophosphokinase (Ec 2.7.6.2) | ATP + Thiamin → AMP + proton + Thiamine diphosphate | cytosol | 2.7.6.2 | IGY_RS08405 | -
TMN: thiaminase | Water + Thiamin → 4-Amino-5-hydroxymethyl-2-methylpyrimidine + 4-Methyl-5-(2-hydroxyethyl)-thiazole + proton | cytosol | 3.5.99.2 | IGY_RS15130 or (WP_016077280.1 or IGY_RS07410) | -
HETZK: hydroxyethylthiazole kinase | 4-Methyl-5-(2-hydroxyethyl)-thiazole + ATP → 4-Methyl-5-(2-phosphoethyl)-thiazole + ADP + proton | cytosol | 2.7.1.50 | WP_016078586.1 or IGY_RS25470 | -

Genes: IGY_RS01770, 1053217.3.352_16.peg, 1053217.3.4889.peg, 1053217.3.4891.peg, IGY_RS23865, WP_016078108.1, WP_016078586.1, IGY_RS25470, IGY_RS23845, 1053217.3.4887_18.peg, WP_000815946.1, 1053217.3.904_21.peg, IGY_RS23855, IGY_RS23860, WP_000973781.1, IGY_RS05570, WP_001020767.1, IGY_RS05735, WP_000439896.1, IGY_RS23850, IGY_RS08405, IGY_RS15130, WP_016077280.1, IGY_RS07410, IGY_RS25465, 1053217.3.5183_5.peg